Citric Acid Cycle in an organism or community that the file does not name
Subsystem of SRR9275517.asm1 (Gibbons-Lab/2021_microbiome_course_data), a genome-scale metabolic model of an organism or community that the file does not name. It holds 13 reactions and 14 genes.
The model file names no subsystems; reactions are grouped by the subsystem or pathway that their identifiers have in BiGG, VMH, KEGG or MetaCyc, so a group may be only a fragment of its pathway.

reaction | equation | compartment | EC | gene rule | PMID
FRD | FADH2 + Fumarate → FAD + Succinate | cytosol | 1.3.5.1 | k141_38_255 or (k141_38_255 and k141_38_256) | -
SUCOAS: Succinyl-CoA synthetase (ADP-forming) | ATP + CoA + Succinate ⇌ ADP + Phosphate + Succinyl-CoA | cytosol | 6.2.1.5 | k141_38_20 and k141_38_21 | -
FRD2: Fumarate reductase | Fumarate + Menaquinol 8 → Menaquinone 8 + Succinate | cytosol | - | k141_38_255 or (k141_38_255 and k141_38_256) | -
FRD3: Fumarate reductase | 2-Demethylmenaquinol 8 + Fumarate → 2-Demethylmenaquinone 8 + Succinate | cytosol | 1.3.99.1 | k141_38_255 or (k141_38_255 and k141_38_256) | -
MDH: Malate dehydrogenase | L-Malate + NAD+ ⇌ H+ + NADH + Oxaloacetate | cytosol | 1.1.1.299, 1.1.1.37 | k141_39_176 | -
CS: Citrate synthase | Acetyl-CoA + H2O + Oxaloacetate → Citrate + CoA + H+ | cytosol | 2.3.3.1, 2.3.3.16, 2.3.3.3 | k141_38_387 | -
ACONT: Aconitate hydratase | Citrate ⇌ Isocitrate | cytosol | 4.2.1.3 | k141_35_70 or k141_39_111 or (k141_35_70 and k141_35_71) | -
ACONTb: Aconitase (half-reaction B, Isocitrate hydro-lyase) | Cis-Aconitate + H2O ⇌ Isocitrate | cytosol | 4.2.1.3 | k141_35_70 or k141_39_111 | -
ICDHyr: Isocitrate dehydrogenase (NADP) | Isocitrate + NADP+ ⇌ 2-Oxoglutarate + CO2 + NADPH | cytosol | 1.1.1.42 | k141_21_51 or k141_38_53 | -
AKGDH: 2-Oxogluterate dehydrogenase | 2-Oxoglutarate + CoA + NAD+ → CO2 + NADH + Succinyl-CoA | cytosol | 1.2.1.52, 1.2.4.2, 1.8.1.4, 2.3.1.61 | k141_16_59 | -
OXGDC: 2 oxoglutarate decarboxylase | 2-Oxoglutarate + H+ → CO2 + Succinic semialdehyde | cytosol | 4.1.1.71 | k141_9_3 | -
ACONTa: Aconitase (half-reaction A, Citrate hydro-lyase) | Citrate ⇌ Cis-Aconitate + H2O | cytosol | 4.2.1.3 | k141_35_70 or k141_39_111 | -
SUCD1: Succinate dehydrogenase | FADH2 + Fumarate → FAD + Succinate | cytosol | 1.3.5.1 | k141_21_46 or k141_38_255 or (k141_38_255 and k141_38_256) | -